One subsystem of Escherichia_coli_K12_SEED_model (Dordt-Statistics-Research/Bacterial-Code), a genome-scale metabolic model of Escherichia coli K-12: 14 reactions and 22 genes.
The model file names no subsystems; reactions are grouped by the subsystem or pathway that their identifiers have in BiGG, VMH, KEGG or MetaCyc, so a group may be only a fragment of its pathway.

1. isocitrate hydro lyase, EC 4.2.1.3
   Isocitrate ⇌ H2O + cis-Aconitate  (cytosol_0)
   Genes: fig|83333.1.peg.118 or fig|83333.1.peg.1263

2. citrate hydro lyase, EC 4.2.1.3
   Citrate ⇌ H2O + cis-Aconitate  (cytosol_0)
   Genes: fig|83333.1.peg.118 or fig|83333.1.peg.1263

3. S Malate hydro lyase, EC 4.2.1.2
   L-Malate ⇌ H2O + Fumarate  (cytosol_0)
   Genes: fig|83333.1.peg.1598 or fig|83333.1.peg.4034 or fig|83333.1.peg.1597

4. fumarate reductase, EC 1.3.99.1
   Menaquinol 8 + Fumarate → Succinate + Menaquinone 8  (cytosol_0)
   Genes: fig|83333.1.peg.4064 and fig|83333.1.peg.4065 and fig|83333.1.peg.4066 and fig|83333.1.peg.4067

5. Succinate CoA ligase ADP forming, EC 6.2.1.4
   CoA + Succinate + ATP ⇌ ADP + Succinyl-CoA + Phosphate  (cytosol_0)
   Genes: fig|83333.1.peg.720 and fig|83333.1.peg.721

6. Malate dehydrogenase menaquinone 8 as acceptor, EC 1.1.99.16
   L-Malate + Menaquinone 8 → Menaquinol 8 + Oxaloacetate  (cytosol_0)
   Genes: fig|83333.1.peg.2184

7. Citrate oxaloacetate lyase pro 3S CH2COO acetyl CoA, EC 2.3.3.1
   Acetyl-CoA + H2O + Oxaloacetate → CoA + H+ + Citrate  (cytosol_0)
   Genes: fig|83333.1.peg.712

8. Citrate oxaloacetate lyase pro 3S CH2COO acetate, EC 4.1.3.6
   Citrate → Oxaloacetate + Acetate  (cytosol_0)
   Genes: fig|83333.1.peg.616 and fig|83333.1.peg.617 and fig|83333.1.peg.618 and fig|83333.1.peg.615

9. S malate NAD oxidoreductase, EC 1.1.1.37
   NAD + L-Malate ⇌ NADH + Oxaloacetate + H+  (cytosol_0)
   Genes: fig|83333.1.peg.3180

10. S Malate oxygen oxidoreductase, EC 1.1.3.3
   L-Malate + O2 ⇌ H2O2 + Oxaloacetate  (cytosol_0)
   Genes: unknown gene

11. fumarate reductase, EC 1.3.99.1
   2-Demethylmenaquinol 8 + Fumarate → Succinate + 2-Demethylmenaquinone 8  (cytosol_0)
   Genes: fig|83333.1.peg.4064 and fig|83333.1.peg.4065 and fig|83333.1.peg.4066 and fig|83333.1.peg.4067

12. Isocitrate NADP oxidoreductase decarboxylating, EC 1.1.1.42
   NADP + Isocitrate ⇌ 2-Oxoglutarate + NADPH + CO2  (cytosol_0)
   Genes: fig|83333.1.peg.1121

13. 2 Oxogluterate dehydrogenase, EC 2.3.1.61
   NAD + 2-Oxoglutarate + CoA → NADH + Succinyl-CoA + CO2  (cytosol_0)
   Genes: fig|83333.1.peg.116 and fig|83333.1.peg.718 and fig|83333.1.peg.719

14. Malate dehydrogenase ubiquinone 8 as acceptor, EC 1.1.99.16
   L-Malate + Ubiquinone-8 → Ubiquinol-8 + Oxaloacetate  (cytosol_0)
   Genes: fig|83333.1.peg.2184

Subsystem: Citric Acid Cycle